Galactose metabolism - Bifidobacterium breve UCC2003
KEGG pathway bbru00052
Organism: Bifidobacterium breve UCC2003 (Prokaryotes > Bacteria > Actinomycetota > Bifidobacterium)
The steps and any description are KEGG's general ones. This genome's genes are matched to them by orthology.
Class: Metabolism > Carbohydrate metabolism

Galactose degradation, Leloir pathway, galactose => alpha-D-glucose-1P (module M00632, complete in this genome)
1) D-Galactose <=> alpha-D-Galactose (R10619, EC 5.1.3.3). Catalysed by aldose 1-epimerase: Bbr_1236, Bbr_1237.
2) alpha-D-Galactose => alpha-D-Galactose 1-phosphate. ATP + alpha-D-Galactose <=> ADP + alpha-D-Galactose 1-phosphate (R01092, EC 2.7.1.6). Catalysed by galactokinase: galK (Bbr_0492).
3) alpha-D-Galactose 1-phosphate + UDP-glucose <=> UDP-alpha-D-galactose + D-Glucose 1-phosphate. UDP-glucose + alpha-D-Galactose 1-phosphate <=> D-Glucose 1-phosphate + UDP-alpha-D-galactose (R00955, EC 2.7.7.12). Catalysed by UDPglucose--hexose-1-phosphate uridylyltransferase: galT1 (Bbr_0491), galT2 (Bbr_1884).
4) UDP-alpha-D-galactose <=> UDP-glucose. UDP-glucose <=> UDP-alpha-D-galactose (R00291, EC 5.1.3.2). Catalysed by UDP-glucose 4-epimerase: galE (Bbr_1585).

Further reactions
* UDP-alpha-D-galactose <=> UDP-alpha-D-galactofuranose (R00505, EC 5.4.99.9). Catalysed by UDP-galactopyranose mutase: gif (Bbr_1786).
* Lactose => alpha-D-Glucose + D-Galactose. Lactose + H2O <=> alpha-D-Glucose + D-Galactose (R01678, EC 3.2.1.23). Catalysed by beta-galactosidase: lacZ1 (Bbr_0010), lacZ6 (Bbr_1552); evolved beta-galactosidase subunit alpha: lacZ7a (Bbr_1690); evolved beta-galactosidase subunit beta: lacZ7b (Bbr_1689).
* alpha-D-Glucose <=> alpha-D-Glucose 6-phosphate. ATP + alpha-D-Glucose <=> ADP + alpha-D-Glucose 6-phosphate (R01786, EC 2.7.1.2). Catalysed by glucokinase: Bbr_0161, Bbr_0848, Bbr_1250, glk (Bbr_1488).
* Galactan => D-Galactose. Galactan + H2O <=> D-Galactose + Galactan (R01105, EC 3.2.1.23). Catalysed by beta-galactosidase: lacZ1, lacZ6; beta-galactosidase: lacZ4 (Bbr_0420), lacZ5 (Bbr_0529), lacZ8 (Bbr_1833).
* alpha-D-Galactosyl-(1->3)-1D-myo-inositol <=> D-Galactose + myo-Inositol. alpha-D-Galactosyl-(1->3)-1D-myo-inositol + H2O <=> myo-Inositol + D-Galactose (R01194, EC 3.2.1.22). Catalysed by alpha-galactosidase: aga (Bbr_1869).
* Raffinose => Sucrose. Raffinose + H2O <=> D-Galactose + Sucrose (R01103, EC 3.2.1.22). Catalysed by alpha-galactosidase: aga.
* Sucrose => D-Glucose + D-Fructose. Sucrose + H2O <=> D-Fructose + D-Glucose (R00801, EC 3.2.1.10, 3.2.1.20, 3.2.1.26). Catalysed by oligo-1,6-glucosidase: agl2 (Bbr_0559), agl1 (Bbr_1855); alpha-glucosidase: agl3 (Bbr_0111), agl4 (Bbr_0117), Bbr_1857; beta-fructofuranosidase: fosC (Bbr_1324).
* Raffinose => Melibiose. Raffinose + H2O <=> Melibiose + D-Fructose (R02410, EC 3.2.1.26). Catalysed by beta-fructofuranosidase: fosC.
* Melibiose => D-Galactose + D-Glucose. Melibiose + H2O <=> D-Galactose + D-Glucose (R01101, EC 3.2.1.22). Catalysed by alpha-galactosidase: aga.
* Stachyose => D-Galactose + Raffinose. Stachyose + H2O <=> Raffinose + D-Galactose (R03634, EC 3.2.1.22). Catalysed by alpha-galactosidase: aga.
* Stachyose => D-Gal alpha 1->6D-Gal alpha 1->6D-Glucose. Stachyose + H2O <=> D-Gal alpha 1->6D-Gal alpha 1->6D-Glucose + D-Fructose (R03635, EC 3.2.1.26). Catalysed by beta-fructofuranosidase: fosC.
* D-Gal alpha 1->6D-Gal alpha 1->6D-Glucose => Melibiose + D-Galactose. D-Gal alpha 1->6D-Gal alpha 1->6D-Glucose + H2O <=> D-Galactose + Melibiose (R05549, EC 3.2.1.22). Catalysed by alpha-galactosidase: aga.
* D-Glucose 1-phosphate <=> UDP-glucose. UTP + D-Glucose 1-phosphate <=> Diphosphate + UDP-glucose (R00289, EC 2.7.7.9). Catalysed by UTP--glucose-1-phosphate uridylyltransferase: ugpA (Bbr_1025).
* D-Glucose 1-phosphate <=> alpha-D-Glucose 6-phosphate (R00959, EC 5.4.2.2). Catalysed by phosphoglucomutase: pgm (Bbr_1595).
* 3-beta-D-Galactosyl-sn-glycerol <=> Glycerol + D-Galactose. 3-beta-D-Galactosyl-sn-glycerol + H2O <=> D-Galactose + Glycerol (R01104, EC 3.2.1.22). Catalysed by alpha-galactosidase: aga.
* Epimelibiose <=> D-Mannose + D-Galactose. Epimelibiose + H2O <=> D-Mannose + D-Galactose (R01329, EC 3.2.1.22). Catalysed by alpha-galactosidase: aga.
* Melibiitol <=> D-Sorbitol + D-Galactose. Melibiitol + H2O <=> D-Sorbitol + D-Galactose (R02926, EC 3.2.1.22). Catalysed by alpha-galactosidase: aga.

Modules complete in this genome
* Galactose degradation, Leloir pathway, galactose => alpha-D-glucose-1P (M00632)
* UDP-Gal biosynthesis, Gal => UDP-Gal (M00554)
* UDP-Galf biosynthesis, UDP-Glc => UDP-Galf (M01004)
